Mb_iAF692 (ankueken/concordant_complexes): Amino Acid Metabolism
Organism: an organism or community that the file does not name
10 reactions and 13 genes.

1. acetylornithine transaminase (ACOTA), EC 2.6.1.11
   N2 Acetyl L ornithine + 2 Oxoglutarate <-> N Acetyl L glutamate 5 semialdehyde + L Glutamate  (cytosol)
   Genes: MBd2125 or MBd4045
   Note: PROTEIN_ASSOCIATION: ArgD
PROTEIN_CLASS: 2.6.1.11

2. N acetyl g glutamyl phosphate reductase (AGPR), EC 1.2.1.38
   N Acetyl L glutamate 5 semialdehyde + Nicotinamide adenine dinucleotide phosphate + Phosphate <-> N Acetyl L glutamyl 5 phosphate + H + Nicotinamide adenine dinucleotide phosphate reduced  (cytosol)
   Genes: MBd1834
   Note: PROTEIN_ASSOCIATION: ArgC
PROTEIN_CLASS: 1.2.1.38

3. N acetylglutamate synthase (ACGS), EC 2.3.1.1
   Acetyl CoA + L Glutamate -> N Acetyl L glutamate + Coenzyme A + H  (cytosol)
   Genes: (MBd4243 or MBd4332) or MBd1836
   Note: PROTEIN_ASSOCIATION: ( ArgA ) or ( ArgJ )
PROTEIN_CLASS: 2.3.1.1

4. acetylglutamate kinase (ACGK), EC 2.7.2.8
   N Acetyl L glutamate + ATP -> N Acetyl L glutamyl 5 phosphate + ADP  (cytosol)
   Genes: MBd4430
   Note: PROTEIN_ASSOCIATION: ArgB
PROTEIN_CLASS: 2.7.2.8

5. ornithine transacetylase (ORNTAC), EC 2.3.1.35
   N2 Acetyl L ornithine + L Glutamate <-> N Acetyl L glutamate + Ornithine  (cytosol)
   Genes: MBd1836
   Note: PROTEIN_ASSOCIATION: ArgJ
PROTEIN_CLASS: 2.3.1.35

6. glutamate 5 kinase (GLU5K), EC 2.7.2.11
   ATP + L Glutamate -> ADP + L Glutamate 5 phosphate  (cytosol)
   Genes: MBd4813
   Note: PROTEIN_ASSOCIATION: ProB
PROTEIN_CLASS: 2.7.2.11

7. 5 Oxoproline amidohydrolase ATP hydrolysing (OPAH), EC 3.5.2.9
   5 Oxoproline + ATP + 2 H2O <-> ADP + L Glutamate + H + Phosphate  (cytosol)
   Genes: MBd0279
   Note: PROTEIN_ASSOCIATION: OplAH
PROTEIN_CLASS: 3.5.2.9

8. chorismate mutase (CHORM), EC 5.4.99.5
   chorismate -> Prephenate  (cytosol)
   Genes: MBd2844 or MBd2308
   Note: PROTEIN_ASSOCIATION: ( PheA ) or ( AroH )
PROTEIN_CLASS: 5.4.99.5

9. prephenate dehydrogenase (PPND), EC 1.3.1.12
   Nicotinamide adenine dinucleotide + Prephenate -> 3 4 Hydroxyphenyl pyruvate + CO2 + Nicotinamide adenine dinucleotide reduced  (cytosol)
   Genes: MBd4075
   Note: PROTEIN_ASSOCIATION: TyrA
PROTEIN_CLASS: 1.3.1.12

10. diphthine synthase (DIPS), EC 2.1.1.98
   S Adenosyl L methionine + 2 3 Carboxy 3 aminopropyl L histidine -> S Adenosyl L homocysteine + 2 3 Carboxy 3 methylammonio propyl L histidine + H  (cytosol)
   Genes: MBd0768
   Note: PROTEIN_ASSOCIATION: Dph5
PROTEIN_CLASS: 2.1.1.98